Pathway: beta-Lactam resistance - Rickettsia amblyommatis GAT-30V
KEGG pathway ram01501
Organism: Rickettsia amblyommatis GAT-30V (Prokaryotes > Bacteria > Alphaproteobacteria > Rickettsia)
Derived from the reference map by orthology, which does not show that the pathway is active here.
Class: Human Diseases > Drug resistance: antimicrobial

## Interactions and regulation (reference wiring, genes placed by orthology)
- beta-Lactam antibiotics inhibits MCE_07825 [mrcA], MCE_04895 [mrdA], MCE_04885 [ftsI] and MCE_02195 [tolC]/MCE_03765 [oprM].

## Genes
- MCE_04885: cell division protein FtsI (penicillin-binding protein 3) [K03587; EC 3.4.16.4]
- MCE_07825: penicillin-binding protein 1A [K05366; EC 2.4.99.28, 3.4.16.4]
- MCE_04895: penicillin-binding protein 2 [K05515; EC 3.4.16.4]
- MCE_02195: outer membrane protein [K12340]
- MCE_03765: outer membrane protein, multidrug efflux system [K18139]
